Starch and sucrose metabolism in Pseudomonas stutzeri CCUG 29243
Subsystem of AGORA2 Pseudomonas stutzeri CCUG 29243, a genome-scale metabolic model of Pseudomonas stutzeri CCUG 29243, version 2.01. It holds 16 reactions and 15 genes.
Reactions are grouped by the subsystem they have in other AGORA2 strains.

1. Alpha-Amylase, Extracellular (Strch1 -> Strch2), periplasmatic
   8 H2O + starch, structure 1 (1,6-{7[1,4-Glc], 4[1,4-Glc]}) -> 8 D-glucose + starch, structure 2 (1,6-{2[1,4-Glc], [1,4-Glc]})  (periplasm)

2. Oligo-1, 6-Glucosidase (Strch2 ->Strch3), Extracellular, periplasmatic
   H2O + starch, structure 2 (1,6-{2[1,4-Glc], [1,4-Glc]}) -> D-glucose + Maltose  (periplasm)

3. 1,4-beta-D-Glucan glucohydrolase, reversible, EC 3.2.1.21
   cellobiose + H2O <-> 2 beta D-glucose  (cytoplasm)
   Genes: A458_RS36085

4. glycogen synthase (ADPGlc), EC 2.4.1.21
   ADP alpha-D-glucoside(2-) -> ADP + Glycogen + H+  (cytoplasm)
   Genes: A458_RS31780

5. glycogen phosphorylase
   Glycogen + phosphate -> D-Glucose 1-phosphate  (cytoplasm)
   Genes: A458_RS32930 or A458_RS41610

6. maltose-6-phosphate hydrolase, EC 3.2.1.122
   H2O + Maltose 6-phosphate -> D-Glucose 6-phosphate + D-glucose  (cytoplasm)

7. alpha,alpha-trehalose-phosphate synthase (UDP-forming), EC 2.4.1.15
   D-Glucose 6-phosphate + UDPglucose -> H+ + alpha,alpha-Trehalose 6-phosphate + UDP  (cytoplasm)
   Genes: A458_RS26270

8. trehalose-phosphatase, EC 3.1.3.12
   H2O + alpha,alpha-Trehalose 6-phosphate -> phosphate + Trehalose  (cytoplasm)
   Genes: A458_RS26265

9. maltose trehalose isomerase, EC 5.4.99.16
   Trehalose <-> Maltose  (cytoplasm)
   Genes: A458_RS40770 or A458_RS22030 or A458_RS31700

10. Amylomaltase (maltotriose), EC 2.4.1.25
   Maltose + maltotriose -> D-glucose + Maltotetraose  (cytoplasm)
   Genes: A458_RS31770

11. Amylomaltase (maltotetraose), EC 2.4.1.25
   Maltose + Maltotetraose -> D-glucose + maltopentaose  (cytoplasm)
   Genes: A458_RS31770

12. Amylomaltase (maltopentaose), EC 2.4.1.25
   Maltose + maltopentaose -> D-glucose + Maltohexaose  (cytoplasm)
   Genes: A458_RS31770

13. Amylomaltase (maltohexaose), EC 2.4.1.25
   Maltose + Maltohexaose -> D-glucose + maltoheptaose  (cytoplasm)
   Genes: A458_RS31770

14. Alpha-Glucosidase, EC 3.2.1.20
   H2O + Maltose -> 2 D-glucose  (cytoplasm)
   Genes: A458_RS40765 or A458_RS37285 or A458_RS25660

15. maltose O-acetyltransferase, EC 2.3.1.79
   Acetyl-CoA + Maltose <-> Acetyl-maltose + CoA  (cytoplasm)
   Genes: A458_RS25655

16. Alpha, Alpha-Trehalase, EC 3.2.1.28
   H2O + Trehalose -> 2 D-glucose  (cytoplasm)
   Genes: A458_RS23605